Pathway: Streptomycin biosynthesis - Rhizobium sp. Y9
KEGG pathway rhiy00521
Organism: Rhizobium sp. Y9 (Prokaryotes > Bacteria > Alphaproteobacteria > Rhizobium)
The steps and any description are KEGG's general ones. This genome's genes are matched to them by orthology.
Only part of this genome's gene assignments is listed here.
Class: Metabolism > Biosynthesis of other secondary metabolites

Streptomycin is an aminocyclitol-aminoglycoside antibiotic produced by Streptomyces griseus. Streptomycin consists of aminocyclitol (streptidine), 6-deoxyhexose (streptose), and N-methyl-L-glucosamine moieties, which are formed by independent biosynthetic pathways. All of the moieties are derived from D-glucose. The streptidine moiety is synthesized via myo-inositol, which is then oxidized at C-1 and transaminated to give scyllo-inosamine. After phosphorylation, the compound is transamidinated by arginine. The same procedure is repeated at the C-3 position. The streptose moiety is made from D-glucose via a dTDP-glucose pathway. The exact biosynthetic route for the N-methyl-L-glucosamine moiety is unknown, though the biosynthetic gene cluster have been proposed.

Reactions:
* dTDP-4-oxo-6-deoxy-D-glucose <=> dTDP-4-dehydro-beta-L-rhamnose (R06514, EC 5.1.3.13). Catalysed by dTDP-4-dehydrorhamnose 3,5-epimerase: BLX90_23420.
* D-Glucose 1-phosphate <=> D-Glucose 6-phosphate (R08639, EC 5.4.2.2). Catalysed by phosphoglucomutase: BLX90_19070.
* 1D-myo-Inositol 3-phosphate => myo-Inositol. 1D-myo-Inositol 3-phosphate + H2O <=> myo-Inositol + Orthophosphate (R01187, EC 3.1.3.25). Catalysed by myo-inositol-1(or 4)-monophosphatase: BLX90_01755, BLX90_16675, BLX90_20030, BLX90_20080, BLX90_22025.
* myo-Inositol => 2,4,6/3,5-Pentahydroxycyclohexanone. myo-Inositol + NAD+ <=> 2,4,6/3,5-Pentahydroxycyclohexanone + NADH + H+ (R01183, EC 1.1.1.18). Catalysed by myo-inositol 2-dehydrogenase / D-chiro-inositol 1-dehydrogenase: BLX90_14245, BLX90_18770, BLX90_23295.
* D-Glucose => D-Glucose 6-phosphate. ATP + D-Glucose <=> ADP + D-Glucose 6-phosphate (R00299, EC 2.7.1.2). Catalysed by glucokinase: BLX90_12505.
